One subsystem of Generated by homology with MetaCyc database (JunGeng/Microbiota-D3), a genome-scale metabolic model of Granulicatella elegans ATCC 700633: 3 reactions and 4 genes.

reaction | equation | compartment | EC | gene rule | PMID
glucokinase;alpha-D-glucopyranose 6-kinase;ATP:D-glucose 6-phosphotransferase;hexokinase | ATP + D-Glucose → ADP + D-glucose-6-phosphate + H+ | system | 2.7.1.1, 2.7.1.2 | WP_020991389.1 or WP_156902324.1 | -
phosphoglucomutase;alpha-phosphoglucomutase | alpha-D-glucopyranose 1-phosphate ⇌ D-glucose-6-phosphate | system | 5.4.2.2 | WP_006703942.1 | -
maltodextrin phosphorylase | maltotetraose + phosphate → alpha-D-glucopyranose 1-phosphate + maltotriose | system | 2.4.1.1 | WP_006703609.1 | -

Genes: WP_020991389.1, WP_156902324.1, WP_006703609.1, WP_006703942.1

Subsystem: glycogen degradation I